Path2Models BMID000000142263: Benzoate degradation
Organism: Streptococcus pneumoniae (strain ST556)
2 reactions and 2 genes.
The model assigns no subsystems; reactions are grouped by the KEGG pathway of their KEGG reaction, so a group may be only a fragment of its pathway. Arrows are two-way because the pipeline did not curate directions.

1. acetaldehyde:NAD+ oxidoreductase (CoA-acetylating) (MNXR353_i), EC 1.2.1.10
   H(+) + NADH(2-) + acetyl-CoA(4-) ⇌ CoA + acetaldehyde + NAD(+)  (intracellular)
   Genes: MYY_1945
   KEGG R00228

2. R03966 (MNXR59574_i), EC 5.3.2.-, 5.3.2.6
   (3E)-2-oxohex-3-enedioate ⇌ (3E)-2-oxohex-3-enedioate  (intracellular)
   Genes: MYY_1077
   KEGG R03966